Pyruvate metabolism in Lactobacillus crispatus
Subsystem of Lactobacillus crispatus CTV-05 (Tjmoutinho/Lactobacillus), a genome-scale metabolic model of Lactobacillus crispatus. It holds 8 reactions and 7 genes.
The model file names no subsystems; reactions are grouped by the subsystem or pathway that their identifiers have in BiGG, VMH, KEGG or MetaCyc, so a group may be only a fragment of its pathway.

1. (R)-Lactate:ferricytochrome-c 2-oxidoreductase, EC 1.1.2.4
   2 Cytochrome c3+ + D-Lactate <-> Pyruvate + 2 H+ + 2 Cytochrome c2+  (cytosol)
   Genes: 440496_._3_._peg_._246

2. Pyruvate:oxygen 2-oxidoreductase (phosphorylating), EC 1.2.3.3
   O2 + Phosphate + Pyruvate + H+ -> CO2 + H2O2 + Acetylphosphate  (cytosol)
   Genes: 440496_._3_._peg_._1945

3. ATP:pyruvate,water phosphotransferase, EC 2.7.9.2
   H2O + ATP + Pyruvate <-> Phosphate + AMP + Phosphoenolpyruvate + 3 H+  (cytosol)
   Genes: 440496_._3_._peg_._2080

4. phosphate:oxaloacetate carboxy-lyase (adding phosphate;phosphoenolpyruvate-forming), EC 4.1.1.31
   Phosphate + Oxaloacetate + H+ <-> H2O + CO2 + Phosphoenolpyruvate  (cytosol)
   Genes: 440496_._3_._peg_._2011

5. (R)-Lactate:NAD+ oxidoreductase, EC 1.1.1.28
   NAD + D-Lactate <-> NADH + Pyruvate + H+  (cytosol)
   Genes: 440496_._3_._peg_._246 or 440496_._3_._peg_._246

6. (S)-Lactate:ferricytochrome-c 2-oxidoreductase, EC 1.1.2.3
   2 Cytochrome c3+ + L-Lactate <-> Pyruvate + 2 H+ + 2 Cytochrome c2+  (cytosol)
   Genes: 440496_._3_._peg_._1828 or 440496_._3_._peg_._576

7. oxaloacetate carboxy-lyase (pyruvate-forming), EC 1.1.1.38, 1.1.1.40, 4.1.1.112
   Oxaloacetate + H+ -> CO2 + Pyruvate  (cytosol)
   Genes: 440496_._3_._peg_._1537

8. Pyruvaldehyde:NAD+ oxidoreductase, EC 1.2.1.22, 1.2.1.23, 1.2.1.3
   H2O + NAD + 2-Oxopropanal -> NADH + Pyruvate + 2 H+  (cytosol)

Genes: 440496_._3_._peg_._1945, 440496_._3_._peg_._246, 440496_._3_._peg_._2080, 440496_._3_._peg_._2011, 440496_._3_._peg_._1537, 440496_._3_._peg_._1828, 440496_._3_._peg_._576